Metabolic pathways - Macrococcus bovicus (part 2 of 4)
KEGG pathway mboc01100
Organism: Macrococcus bovicus (Prokaryotes > Bacteria > Bacilli > Macrococcus)
Derived from the reference map by orthology, which does not show that the pathway is active here.
Only part of this genome's gene assignments is listed here.

PreQ1 biosynthesis, GTP => 7-Aminomethyl-7-deazaguanine (module M00988, complete in this genome)
6. 6-Carboxy-5,6,7,8-tetrahydropterin <=> 7-Carboxy-7-carbaguanine. 6-Carboxy-5,6,7,8-tetrahydropterin <=> 7-Carboxy-7-carbaguanine + Ammonia (R10002, EC 4.3.99.3). Catalysed by 7-carboxy-7-deazaguanine synthase: queE (QSV55_02905).
7. 7-Carboxy-7-carbaguanine <=> 7-Cyano-7-carbaguanine. 2 ATP + Ammonia + 7-Carboxy-7-carbaguanine <=> 2 AMP + 2 Diphosphate + 7-Cyano-7-carbaguanine (R09978, EC 6.3.4.20). Catalysed by 7-cyano-7-deazaguanine synthase: queC (QSV55_02915).
8. 7-Cyano-7-carbaguanine <=> 7-Aminomethyl-7-carbaguanine. 7-Aminomethyl-7-carbaguanine + 2 NADP+ <=> 7-Cyano-7-carbaguanine + 2 NADPH + 2 H+ (R07605, EC 1.7.1.13). Catalysed by 7-cyano-7-deazaguanine reductase: queF (QSV55_02995).

UDP-MurNAc biosynthesis, Fru-6P => UDP-MurNAc (module M00995, complete in this genome)
1. D-Fructose 6-phosphate <=> D-Glucosamine 6-phosphate. L-Glutamine + D-Fructose 6-phosphate <=> L-Glutamate + D-Glucosamine 6-phosphate (R00768, EC 2.6.1.16). Catalysed by glutamine---fructose-6-phosphate transaminase (isomerizing): glmS (QSV55_02380).
2. D-Glucosamine 6-phosphate <=> alpha-D-Glucosamine 1-phosphate. alpha-D-Glucosamine 1-phosphate <=> D-Glucosamine 6-phosphate (R02060, EC 5.4.2.10). Catalysed by phosphoglucosamine mutase: glmM (QSV55_02355).
3. alpha-D-Glucosamine 1-phosphate <=> N-Acetyl-alpha-D-glucosamine 1-phosphate. Acetyl-CoA + alpha-D-Glucosamine 1-phosphate <=> CoA + N-Acetyl-alpha-D-glucosamine 1-phosphate (R05332, EC 2.3.1.157). Catalysed by bifunctional UDP-N-acetylglucosamine pyrophosphorylase / glucosamine-1-phosphate N-acetyltransferase: glmU (QSV55_11045).
4. N-Acetyl-alpha-D-glucosamine 1-phosphate <=> UDP-N-acetyl-alpha-D-glucosamine. UTP + N-Acetyl-alpha-D-glucosamine 1-phosphate <=> Diphosphate + UDP-N-acetyl-alpha-D-glucosamine (R00416, EC 2.7.7.23). Catalysed by bifunctional UDP-N-acetylglucosamine pyrophosphorylase / glucosamine-1-phosphate N-acetyltransferase: glmU.
5. UDP-N-acetyl-alpha-D-glucosamine <=> UDP-N-acetyl-3-(1-carboxyvinyl)-D-glucosamine. Reaction R00660.
6. UDP-N-acetyl-3-(1-carboxyvinyl)-D-glucosamine <=> UDP-N-acetylmuramate. UDP-N-acetylmuramate + NAD+ <=> UDP-N-acetyl-3-(1-carboxyvinyl)-D-glucosamine + NADH + H+ (R03191, EC 1.3.1.98). Catalysed by UDP-N-acetylmuramate dehydrogenase: murB (QSV55_03050). Alternatively: UDP-N-acetylmuramate + NADP+ <=> UDP-N-acetyl-3-(1-carboxyvinyl)-D-glucosamine + NADPH + H+ (R03192, EC 1.3.1.98). Catalysed by UDP-N-acetylmuramate dehydrogenase: murB.

Guanine ribonucleotide biosynthesis, IMP => GDP,GTP (module M00050, complete in this genome)
1. IMP <=> Xanthosine 5'-phosphate. IMP + NAD+ + H2O <=> Xanthosine 5'-phosphate + NADH + H+ (R01130, EC 1.1.1.205). Catalysed by IMP dehydrogenase: guaB (QSV55_11290).
2. Xanthosine 5'-phosphate <=> GMP. ATP + Xanthosine 5'-phosphate + Ammonia <=> AMP + Diphosphate + GMP (R01230, EC 6.3.5.2). Catalysed by GMP synthase (glutamine-hydrolysing): guaA (QSV55_11285). Alternatively: ATP + Xanthosine 5'-phosphate + L-Glutamine + H2O <=> AMP + Diphosphate + GMP + L-Glutamate (R01231, EC 6.3.5.2). Catalysed by GMP synthase (glutamine-hydrolysing): guaA.
3. GMP <=> GDP. ATP + GMP <=> ADP + GDP (R00332, EC 2.7.4.8). Catalysed by guanylate kinase: gmk (QSV55_04720).
4. GDP <=> GTP. ATP + GDP <=> ADP + GTP (R00330, EC 2.7.4.6). Catalysed by nucleoside-diphosphate kinase: ndk.

Coenzyme A biosynthesis, pantothenate => CoA (module M00120, complete in this genome)
1. Pantothenate <=> D-4'-Phosphopantothenate. ATP + Pantothenate <=> ADP + D-4'-Phosphopantothenate (R03018, EC 2.7.1.33). Catalysed by type II pantothenate kinase: coaW (QSV55_10250).
2. D-4'-Phosphopantothenate <=> (R)-4'-Phosphopantothenoyl-L-cysteine. CTP + D-4'-Phosphopantothenate + L-Cysteine <=> CMP + Diphosphate + (R)-4'-Phosphopantothenoyl-L-cysteine (R04231, EC 6.3.2.5). Catalysed by phosphopantothenoylcysteine decarboxylase / phosphopantothenate---cysteine ligase: coaBC (QSV55_04730).
3. (R)-4'-Phosphopantothenoyl-L-cysteine <=> Pantetheine 4'-phosphate. (R)-4'-Phosphopantothenoyl-L-cysteine <=> Pantetheine 4'-phosphate + CO2 (R03269, EC 4.1.1.36). Catalysed by phosphopantothenoylcysteine decarboxylase / phosphopantothenate---cysteine ligase: coaBC.
4. Pantetheine 4'-phosphate <=> Dephospho-CoA. ATP + Pantetheine 4'-phosphate <=> Diphosphate + Dephospho-CoA (R03035, EC 2.7.7.3). Catalysed by pantetheine-phosphate adenylyltransferase: coaD (QSV55_04500).
5. Dephospho-CoA <=> CoA. ATP + Dephospho-CoA <=> ADP + CoA (R00130, EC 2.7.1.24). Catalysed by dephospho-CoA kinase: coaE (QSV55_07690).

Shikimate pathway, phosphoenolpyruvate + erythrose-4P => chorismate (module M00022, complete in this genome)
1. Phosphoenolpyruvate + D-Erythrose 4-phosphate <=> 2-Dehydro-3-deoxy-D-arabino-heptonate 7-phosphate. Reaction R01826.
2. 2-Dehydro-3-deoxy-D-arabino-heptonate 7-phosphate <=> 3-Dehydroquinate. Reaction R03083.
3. 3-Dehydroquinate <=> 3-Dehydroshikimate. 3-Dehydroquinate <=> 3-Dehydroshikimate + H2O (R03084, EC 4.2.1.10). Catalysed by 3-dehydroquinate dehydratase I: aroD (QSV55_03315).
4. 3-Dehydroshikimate <=> Shikimate. Shikimate + NADP+ <=> 3-Dehydroshikimate + NADPH + H+ (R02413, EC 1.1.1.25). Catalysed by shikimate dehydrogenase: aroE (QSV55_06770).
5. Shikimate <=> Shikimate 3-phosphate. Reaction R02412.
6. Shikimate 3-phosphate <=> 5-O-(1-Carboxyvinyl)-3-phosphoshikimate. Phosphoenolpyruvate + Shikimate 3-phosphate <=> Orthophosphate + 5-O-(1-Carboxyvinyl)-3-phosphoshikimate (R03460, EC 2.5.1.19). Catalysed by 3-phosphoshikimate 1-carboxyvinyltransferase: aroA (QSV55_06065).
7. 5-O-(1-Carboxyvinyl)-3-phosphoshikimate <=> Chorismate. 5-O-(1-Carboxyvinyl)-3-phosphoshikimate <=> Chorismate + Orthophosphate (R01714, EC 4.2.3.5). Catalysed by chorismate synthase: aroC (QSV55_06075).

Adenine ribonucleotide biosynthesis, IMP => ADP,ATP (module M00049, complete in this genome)
1. IMP <=> N6-(1,2-Dicarboxyethyl)-AMP. GTP + IMP + L-Aspartate <=> GDP + Orthophosphate + N6-(1,2-Dicarboxyethyl)-AMP (R01135, EC 6.3.4.4). Catalysed by adenylosuccinate synthase: QSV55_00510.
2. N6-(1,2-Dicarboxyethyl)-AMP <=> AMP. N6-(1,2-Dicarboxyethyl)-AMP <=> Fumarate + AMP (R01083, EC 4.3.2.2). Catalysed by adenylosuccinate lyase: purB.
3. AMP <=> ADP. ATP + AMP <=> 2 ADP (R00127, EC 2.7.4.3). Catalysed by adenylate kinase: QSV55_01550.
4. ADP <=> ATP. ATP + NDP <=> ADP + Nucleoside triphosphate (R00331, EC 2.7.4.6). Catalysed by nucleoside-diphosphate kinase: ndk.

C1-unit interconversion, prokaryotes (module M00140, complete in this genome)
1. Tetrahydrofolate <=> 5,10-Methylenetetrahydrofolate. 5,10-Methylenetetrahydrofolate + Glycine + H2O <=> Tetrahydrofolate + L-Serine (R00945, EC 2.1.2.1). Catalysed by glycine hydroxymethyltransferase: glyA (QSV55_10155).
2. 5,10-Methylenetetrahydrofolate <=> 5,10-Methenyltetrahydrofolate. 5,10-Methylenetetrahydrofolate + NADP+ <=> 5,10-Methenyltetrahydrofolate + NADPH (R01220, EC 1.5.1.5). Catalysed by methylenetetrahydrofolate dehydrogenase (NADP+) / methenyltetrahydrofolate cyclohydrolase: folD (QSV55_04150).
3. 5,10-Methenyltetrahydrofolate <=> 10-Formyltetrahydrofolate. 5,10-Methenyltetrahydrofolate + H2O <=> 10-Formyltetrahydrofolate + H+ (R01655, EC 3.5.4.9). Catalysed by methylenetetrahydrofolate dehydrogenase (NADP+) / methenyltetrahydrofolate cyclohydrolase: folD.
4. 10-Formyltetrahydrofolate <=> Tetrahydrofolate. Tetrahydrofolate + Formate + ATP <=> ADP + Orthophosphate + 10-Formyltetrahydrofolate (R00943, EC 6.3.4.3). Catalysed by formate--tetrahydrofolate ligase: QSV55_07910.

Pentose phosphate pathway, non-oxidative phase, fructose-6P => ribose-5P (module M00007, complete in this genome)
1. D-Fructose 6-phosphate + D-Glyceraldehyde 3-phosphate <=> D-Erythrose 4-phosphate + D-Xylulose 5-phosphate (R01067, EC 2.2.1.1). Catalysed by transketolase: tkt (QSV55_05515).
2. D-Erythrose 4-phosphate + D-Fructose 6-phosphate <=> Sedoheptulose 7-phosphate + D-Glyceraldehyde 3-phosphate. Reaction R08575.
3. Sedoheptulose 7-phosphate + D-Glyceraldehyde 3-phosphate <=> D-Ribose 5-phosphate + D-Xylulose 5-phosphate (R01641, EC 2.2.1.1). Catalysed by transketolase: tkt.
4. D-Xylulose 5-phosphate <=> D-Ribulose 5-phosphate. D-Ribulose 5-phosphate <=> D-Xylulose 5-phosphate (R01529, EC 5.1.3.1). Catalysed by ribulose-phosphate 3-epimerase: rpe (QSV55_04815).
5. D-Ribulose 5-phosphate <=> D-Ribose 5-phosphate. D-Ribose 5-phosphate <=> D-Ribulose 5-phosphate (R01056, EC 5.3.1.6). Catalysed by ribose 5-phosphate isomerase B: rpiB (QSV55_10165).

Glycine cleavage system (module M00621, complete in this genome)
1. Glycine + Lipoylprotein <=> [Protein]-S8-aminomethyldihydrolipoyllysine + CO2 (R03425, EC 1.4.4.2). Catalysed by glycine cleavage system P protein (glycine dehydrogenase) subunit 1: gcvPA (QSV55_06400); glycine cleavage system P protein (glycine dehydrogenase) subunit 2: gcvPB (QSV55_06395).
2. [Protein]-S8-aminomethyldihydrolipoyllysine + Tetrahydrofolate <=> Dihydrolipoylprotein + 5,10-Methylenetetrahydrofolate + Ammonia (R04125, EC 2.1.2.10). Catalysed by glycine cleavage system T protein (aminomethyltransferase): gcvT (QSV55_06405).
3. Dihydrolipoylprotein <=> Lipoylprotein. Dihydrolipoylprotein + NAD+ <=> Lipoylprotein + NADH + H+ (R03815, EC 1.8.1.4). Catalysed by dihydrolipoyl dehydrogenase: lpdA.
4. From the substrate of step 2: Glycine + Tetrahydrofolate <=> Ammonia + 5,10-Methylenetetrahydrofolate. Glycine + Tetrahydrofolate + NAD+ <=> 5,10-Methylenetetrahydrofolate + Ammonia + CO2 + NADH + H+ (R01221, EC 1.4.1.27). Catalysed by glycine cleavage system P protein (glycine dehydrogenase) subunit 1: gcvPA; glycine cleavage system P protein (glycine dehydrogenase) subunit 2: gcvPB; dihydrolipoyl dehydrogenase: lpdA; glycine cleavage system T protein (aminomethyltransferase): gcvT; glycine cleavage system H protein: gcvH (QSV55_03335).

Fatty acid biosynthesis, initiation (module M00082, complete in this genome)
1. Acetyl-CoA <=> Malonyl-CoA. ATP + Acetyl-CoA + HCO3- <=> ADP + Orthophosphate + Malonyl-CoA (R00742, EC 6.4.1.2). Catalysed by acetyl-CoA carboxylase, biotin carboxylase subunit: accC (QSV55_06365); acetyl-CoA carboxylase carboxyl transferase subunit alpha: QSV55_07740; acetyl-CoA carboxylase carboxyl transferase subunit beta: accD (QSV55_07745); acetyl-CoA carboxylase biotin carboxyl carrier protein: accB (QSV55_06370).
2. Malonyl-CoA <=> Malonyl-[acyl-carrier protein]. Malonyl-CoA + Acyl-carrier protein <=> CoA + Malonyl-[acyl-carrier protein] (R01626, EC 2.3.1.39). Catalysed by [acyl-carrier-protein] S-malonyltransferase: fabD (QSV55_04860).
3. From the substrate of step 1: Acetyl-CoA <=> Acetyl-[acyl-carrier protein]. Reaction R01624.
4. Acetyl-[acyl-carrier protein] + Malonyl-[acyl-carrier protein] <=> Acetoacetyl-[acp]. Reaction R04355 (fabF), as in step 1 of module M00083.
  Alternative to steps 3-4: Acetyl-CoA + Malonyl-[acyl-carrier protein] <=> Acetoacetyl-[acp]. Acetyl-CoA + Malonyl-[acyl-carrier protein] <=> Acetoacetyl-[acp] + CoA + CO2 (R10707, EC 2.3.1.180). Catalysed by 3-oxoacyl-[acyl-carrier-protein] synthase III: QSV55_03685.

Thiamine salvage pathway, HMP/HET => TMP (module M00899, complete in this genome)
1. 5-(2-Hydroxyethyl)-4-methylthiazole <=> 4-Methyl-5-(2-phosphooxyethyl)thiazole. ATP + 5-(2-Hydroxyethyl)-4-methylthiazole <=> ADP + 4-Methyl-5-(2-phosphooxyethyl)thiazole (R04448, EC 2.7.1.50). Catalysed by hydroxyethylthiazole kinase: thiM (QSV55_10045).
2. New starting compound: 4-Amino-5-hydroxymethyl-2-methylpyrimidine <=> 4-Amino-2-methyl-5-(phosphooxymethyl)pyrimidine. ATP + 4-Amino-5-hydroxymethyl-2-methylpyrimidine <=> ADP + 4-Amino-2-methyl-5-(phosphooxymethyl)pyrimidine (R03471, EC 2.7.1.49). Catalysed by hydroxymethylpyrimidine/phosphomethylpyrimidine kinase: thiD (QSV55_10050).
3. 4-Amino-2-methyl-5-(phosphooxymethyl)pyrimidine <=> 4-Amino-5-hydroxymethyl-2-methylpyrimidine diphosphate. ATP + 4-Amino-2-methyl-5-(phosphooxymethyl)pyrimidine <=> ADP + 4-Amino-5-hydroxymethyl-2-methylpyrimidine diphosphate (R04509, EC 2.7.4.7). Catalysed by hydroxymethylpyrimidine/phosphomethylpyrimidine kinase: thiD.
4. 4-Amino-5-hydroxymethyl-2-methylpyrimidine diphosphate + 4-Methyl-5-(2-phosphooxyethyl)thiazole <=> Thiamin monophosphate. 4-Amino-5-hydroxymethyl-2-methylpyrimidine diphosphate + 4-Methyl-5-(2-phosphooxyethyl)thiazole <=> Diphosphate + Thiamin monophosphate (R03223, EC 2.5.1.3). Catalysed by thiamine-phosphate pyrophosphorylase: thiE (QSV55_10040).

UDP-Glc biosynthesis, Glc => UDP-Glc (module M00549, complete in this genome)
1. alpha-D-Glucose <=> alpha-D-Glucose 6-phosphate. Reaction R01786 (QSV55_06470), as in step 1 of module M00001.
2. alpha-D-Glucose 6-phosphate <=> D-Glucose 1-phosphate. D-Glucose 1-phosphate <=> alpha-D-Glucose 6-phosphate (R00959, EC 5.4.2.2). Catalysed by phosphoglucomutase: QSV55_04675.
3. D-Glucose 1-phosphate <=> UDP-glucose. UTP + D-Glucose 1-phosphate <=> Diphosphate + UDP-glucose (R00289, EC 2.7.7.9). Catalysed by UTP--glucose-1-phosphate uridylyltransferase: galU (QSV55_04030).

Pyruvate oxidation, pyruvate => acetyl-CoA (module M00307, complete in this genome)
1. Pyruvate + Thiamin diphosphate => 2-(alpha-Hydroxyethyl)thiamine diphosphate. Pyruvate + Thiamin diphosphate <=> 2-(alpha-Hydroxyethyl)thiamine diphosphate + CO2 (R00014, EC 1.2.4.1). Catalysed by pyruvate dehydrogenase E1 component subunit alpha: pdhA (QSV55_04290); pyruvate dehydrogenase E1 component subunit beta: QSV55_04295.
2. 2-(alpha-Hydroxyethyl)thiamine diphosphate + Enzyme N6-(lipoyl)lysine <=> [Dihydrolipoyllysine-residue acetyltransferase] S-acetyldihydrolipoyllysine + Thiamin diphosphate (R03270, EC 1.2.4.1). Catalysed by pyruvate dehydrogenase E1 component subunit alpha: pdhA; pyruvate dehydrogenase E1 component subunit beta: QSV55_04295.
3. [Dihydrolipoyllysine-residue acetyltransferase] S-acetyldihydrolipoyllysine => Acetyl-CoA + Enzyme N6-(dihydrolipoyl)lysine. Acetyl-CoA + Enzyme N6-(dihydrolipoyl)lysine <=> CoA + [Dihydrolipoyllysine-residue acetyltransferase] S-acetyldihydrolipoyllysine (R02569, EC 2.3.1.12). Catalysed by pyruvate dehydrogenase E2 component (dihydrolipoyllysine-residue acetyltransferase): QSV55_04300.
  Alternative to steps 1-3: Pyruvate <=> Acetyl-CoA. Pyruvate + CoA + NAD+ <=> Acetyl-CoA + CO2 + NADH + H+ (R00209, EC 1.2.1.104). Catalysed by pyruvate dehydrogenase E1 component subunit alpha: pdhA; pyruvate dehydrogenase E1 component subunit beta: QSV55_04295; dihydrolipoyl dehydrogenase: lpdA; pyruvate dehydrogenase E2 component (dihydrolipoyllysine-residue acetyltransferase): QSV55_04300. Alternatively: 2 Reduced ferredoxin + Acetyl-CoA + CO2 + 2 H+ <=> 2 Oxidized ferredoxin + Pyruvate + CoA (R01196, EC 1.2.7.11). Catalysed by 2-oxoglutarate/2-oxoacid ferredoxin oxidoreductase subunit alpha: QSV55_05265; 2-oxoglutarate/2-oxoacid ferredoxin oxidoreductase subunit beta: QSV55_05270.
4. Enzyme N6-(dihydrolipoyl)lysine <=> Enzyme N6-(lipoyl)lysine. Reaction R07618 (lpdA), as in step 6 of module M00009.

Glycogen biosynthesis, glucose-1P => glycogen/starch (module M00854, complete in this genome)
1. D-Glucose 1-phosphate <=> UDP-glucose. Reaction R00289 (galU), as in step 3 of module M00549.
2. UDP-glucose <=> Amylose. Reaction R00292.
3. From the substrate of step 1: D-Glucose 1-phosphate <=> ADP-glucose. ATP + D-Glucose 1-phosphate <=> Diphosphate + ADP-glucose (R00948, EC 2.7.7.27). Catalysed by glucose-1-phosphate adenylyltransferase: QSV55_04690.
4. ADP-glucose <=> Amylose. Reaction R02421.
5. Amylose <=> Starch (R02110, EC 2.4.1.18). Catalysed by 1,4-alpha-glucan branching enzyme: glgB (QSV55_04685).

Proline metabolism (module M00972, complete in this genome)
1. L-Ornithine <=> L-Glutamate 5-semialdehyde. L-Ornithine + 2-Oxoglutarate <=> L-Glutamate 5-semialdehyde + L-Glutamate (R00667, EC 2.6.1.13). Catalysed by ornithine--oxo-acid transaminase: QSV55_03575.
2. L-Glutamate 5-semialdehyde <=> (S)-1-Pyrroline-5-carboxylate. L-Glutamate 5-semialdehyde <=> (S)-1-Pyrroline-5-carboxylate + H2O (R03314). Non-enzymatic.
3. (S)-1-Pyrroline-5-carboxylate <=> L-Proline. L-Proline + NAD+ <=> (S)-1-Pyrroline-5-carboxylate + NADH + H+ (R01248, EC 1.5.1.2). Catalysed by pyrroline-5-carboxylate reductase: proC (QSV55_06250). Alternatively: L-Proline + NADP+ <=> (S)-1-Pyrroline-5-carboxylate + NADPH + H+ (R01251, EC 1.5.1.2). Catalysed by pyrroline-5-carboxylate reductase: proC.
4. L-Proline <=> (S)-1-Pyrroline-5-carboxylate. Reaction R01253.

Cysteine biosynthesis, serine => cysteine (module M00021, complete in this genome)
1. L-Serine <=> O-Acetyl-L-serine. L-Serine + Acetyl-CoA <=> O-Acetyl-L-serine + CoA (R00586, EC 2.3.1.30). Catalysed by serine O-acetyltransferase: cysE (QSV55_10785).
2. O-Acetyl-L-serine + Hydrogen sulfide <=> L-Cysteine. O-Acetyl-L-serine + Hydrogen sulfide <=> L-Cysteine + Acetate (R00897, EC 2.5.1.47). Catalysed by cysteine synthase: QSV55_00180, cysK (QSV55_10975).

Phosphate acetyltransferase-acetate kinase pathway, acetyl-CoA => acetate (module M00579, complete in this genome)
1. Acetyl-CoA <=> Acetyl phosphate. Acetyl-CoA + Orthophosphate <=> CoA + Acetyl phosphate (R00230, EC 2.3.1.8). Catalysed by phosphate acetyltransferase: pta (QSV55_10520).
2. Acetyl phosphate <=> Acetate. ATP + Acetate <=> ADP + Acetyl phosphate (R00315, EC 2.7.2.1). Catalysed by acetate kinase: QSV55_07795.

Pentose phosphate pathway (Pentose phosphate cycle) (module M00004, partly present)
1. beta-D-Glucose 6-phosphate <=> D-Glucono-1,5-lactone 6-phosphate. beta-D-Glucose 6-phosphate + NADP+ <=> D-Glucono-1,5-lactone 6-phosphate + NADPH + H+ (R02736, EC 1.1.1.363, 1.1.1.49). Catalysed by glucose-6-phosphate 1-dehydrogenase: zwf (QSV55_06260). Alternatively: beta-D-Glucose 6-phosphate + NAD+ <=> D-Glucono-1,5-lactone 6-phosphate + NADH + H+ (R10907, EC 1.1.1.363). Catalysed by glucose-6-phosphate 1-dehydrogenase: zwf.
2. D-Glucono-1,5-lactone 6-phosphate <=> 6-Phospho-D-gluconate. Reaction R02035.
3. 6-Phospho-D-gluconate <=> D-Ribulose 5-phosphate. 6-Phospho-D-gluconate + NADP+ <=> D-Ribulose 5-phosphate + CO2 + NADPH + H+ (R01528, EC 1.1.1.44). Catalysed by 6-phosphogluconate dehydrogenase: gndA (QSV55_06275). Alternatively: 6-Phospho-D-gluconate + NAD+ <=> D-Ribulose 5-phosphate + CO2 + NADH + H+ (R10221, EC 1.1.1.343). Catalysed by 6-phosphogluconate dehydrogenase: gndA.
4. D-Ribulose 5-phosphate <=> D-Xylulose 5-phosphate. Reaction R01529 (rpe), as in step 4 of module M00007.
5. From the product of step 3: D-Ribulose 5-phosphate <=> D-Ribose 5-phosphate. Reaction R01056 (rpiB), as in step 5 of module M00007.
6. D-Ribose 5-phosphate + D-Xylulose 5-phosphate <=> Sedoheptulose 7-phosphate + D-Glyceraldehyde 3-phosphate. Reaction R01641 (tkt), as in step 3 of module M00007.
7. Sedoheptulose 7-phosphate + D-Glyceraldehyde 3-phosphate <=> D-Erythrose 4-phosphate + D-Fructose 6-phosphate. Reaction R08575.
8. D-Erythrose 4-phosphate + D-Xylulose 5-phosphate <=> D-Fructose 6-phosphate + D-Glyceraldehyde 3-phosphate. Reaction R01067 (tkt), as in step 1 of module M00007.
9. D-Fructose 6-phosphate <=> alpha-D-Glucose 6-phosphate. Reaction R13199 (QSV55_03600), as in step 2 of module M00001.
10. alpha-D-Glucose 6-phosphate <=> beta-D-Glucose 6-phosphate (R02739, EC 5.3.1.9). Catalysed by glucose-6-phosphate isomerase: QSV55_03600.

Reductive citrate cycle (Arnon-Buchanan cycle) (module M00173, partly present)
1. Acetyl-CoA <=> Pyruvate. Reaction R01196 (QSV55_05265, QSV55_05270), as in the alternative to steps 1-3 of module M00307.
2. Pyruvate <=> Phosphoenolpyruvate. ATP + Pyruvate + Orthophosphate <=> AMP + Phosphoenolpyruvate + Diphosphate (R00206, EC 2.7.9.1). Catalysed by pyruvate, orthophosphate dikinase: ppdK (QSV55_02040).
3. Phosphoenolpyruvate <=> Oxaloacetate. Reaction R00345.
  Alternative to steps 2-3: Pyruvate <=> Oxaloacetate. ATP + Pyruvate + HCO3- <=> ADP + Orthophosphate + Oxaloacetate (R00344, EC 6.4.1.1). Catalysed by pyruvate carboxylase: QSV55_04395.
4. Oxaloacetate <=> (S)-Malate. Reaction R00342.
5. (S)-Malate <=> Fumarate. Reaction R01082 (fumC), as in step 9 of module M00009.
6. Fumarate <=> Succinate. Reaction R02164 (sdhA, sdhB, QSV55_07480), as in step 8 of module M00009.
7. Succinate <=> Succinyl-CoA. Reaction R00405 (sucD, sucC), as in step 7 of module M00009.
8. Succinyl-CoA <=> 2-Oxoglutarate. Reaction R01197 (QSV55_05265, QSV55_05270), as in the alternative to steps 4-5 of module M00009.
9. 2-Oxoglutarate <=> Isocitrate. Reaction R00267 (icd), as in step 3 of module M00009.
10. Isocitrate <=> cis-Aconitate. Reaction R01900 (acnA), as in step 2 of module M00009.
11. cis-Aconitate <=> Citrate. Reaction R01325 (acnA), as in step 2 of module M00009.
12. Citrate <=> (3S)-Citryl-CoA. Reaction R01322.
13. (3S)-Citryl-CoA <=> Oxaloacetate + Acetyl-CoA. Reaction R00354.

Heme biosynthesis, plants and bacteria, glutamate => heme (module M00121, partly present)
1. L-Glutamate <=> L-Glutamyl-tRNA(Glu). tRNA(Glu) + L-Glutamate + ATP <=> L-Glutamyl-tRNA(Glu) + Diphosphate + AMP (R05578, EC 6.1.1.24). Catalysed by nondiscriminating glutamyl-tRNA synthetase: gltX (QSV55_10790).
2. L-Glutamyl-tRNA(Glu) <=> (S)-4-Amino-5-oxopentanoate. L-Glutamyl-tRNA(Glu) + NADPH + H+ <=> (S)-4-Amino-5-oxopentanoate + tRNA(Glu) + NADP+ (R04109, EC 1.2.1.70). Catalysed by glutamyl-tRNA reductase: hemA (QSV55_07110).
3. (S)-4-Amino-5-oxopentanoate <=> 5-Aminolevulinate. Reaction R02272.
4. 5-Aminolevulinate <=> Porphobilinogen. 2 5-Aminolevulinate <=> Porphobilinogen + 2 H2O (R00036, EC 4.2.1.24). Catalysed by porphobilinogen synthase: hemB (QSV55_07090).
5. Porphobilinogen <=> Hydroxymethylbilane. 4 Porphobilinogen + H2O <=> Hydroxymethylbilane + 4 Ammonia (R00084, EC 2.5.1.61). Catalysed by hydroxymethylbilane synthase: hemC (QSV55_07100).
6. Hydroxymethylbilane <=> Uroporphyrinogen III. Hydroxymethylbilane <=> Uroporphyrinogen III + H2O (R03165, EC 4.2.1.75). Catalysed by uroporphyrinogen III methyltransferase / synthase: cobA (QSV55_07615).
7. Uroporphyrinogen III <=> Coproporphyrinogen III. Uroporphyrinogen III <=> Coproporphyrinogen III + 4 CO2 (R03197, EC 4.1.1.37). Catalysed by uroporphyrinogen decarboxylase: hemE (QSV55_08595).
8. Coproporphyrinogen III <=> Protoporphyrinogen IX. Reaction R03220 or R06895.
9. Protoporphyrinogen IX <=> Protoporphyrin. Protoporphyrinogen IX + 3 Oxygen <=> Protoporphyrin + 3 Hydrogen peroxide (R03222, EC 1.3.3.4). Catalysed by protoporphyrinogen/coproporphyrinogen III oxidase: hemY (QSV55_08585).
10. Protoporphyrin <=> Heme. Protoporphyrin + Fe2+ <=> Heme + 2 H+ (R00310, EC 4.98.1.1). Catalysed by protoporphyrin/coproporphyrin ferrochelatase: hemH (QSV55_08590).

Pimeloyl-ACP biosynthesis, BioC-BioH pathway, malonyl-ACP => pimeloyl-ACP (module M00572, partly present)
1. Malonyl-[acyl-carrier protein] <=> Malonyl-[acp] methyl ester. Reaction R09543.
2. Malonyl-[acp] methyl ester <=> 3-Ketoglutaryl-[acp] methyl ester. Malonyl-[acp] methyl ester + Malonyl-[acyl-carrier protein] <=> 3-Ketoglutaryl-[acp] methyl ester + CO2 + Acyl-carrier protein (R10115, EC 2.3.1.179). Catalysed by 3-oxoacyl-[acyl-carrier-protein] synthase II: fabF.
3. 3-Ketoglutaryl-[acp] methyl ester <=> 3-Hydroxyglutaryl-[acp] methyl ester. 3-Ketoglutaryl-[acp] methyl ester + NADPH + H+ <=> 3-Hydroxyglutaryl-[acp] methyl ester + NADP+ (R10116, EC 1.1.1.100). Catalysed by 3-oxoacyl-[acyl-carrier protein] reductase: QSV55_02635, fabG, QSV55_05220.
4. 3-Hydroxyglutaryl-[acp] methyl ester <=> Enoylglutaryl-[acp] methyl ester. 3-Hydroxyglutaryl-[acp] methyl ester <=> Enoylglutaryl-[acp] methyl ester + H2O (R10117, EC 4.2.1.59). Catalysed by 3-hydroxyacyl-[acyl-carrier-protein] dehydratase: fabZ.
5. Enoylglutaryl-[acp] methyl ester <=> Glutaryl-[acp] methyl ester. Enoylglutaryl-[acp] methyl ester + NADPH + H+ <=> Glutaryl-[acp] methyl ester + NADP+ (R10118, EC 1.3.1.10). Catalysed by enoyl-[acyl-carrier protein] reductase I: fabI.
6. Glutaryl-[acp] methyl ester <=> 3-Ketopimeloyl-[acp] methyl ester. Glutaryl-[acp] methyl ester + Malonyl-[acyl-carrier protein] <=> 3-Ketopimeloyl-[acp] methyl ester + CO2 + Acyl-carrier protein (R10119, EC 2.3.1.179). Catalysed by 3-oxoacyl-[acyl-carrier-protein] synthase II: fabF.
7. 3-Ketopimeloyl-[acp] methyl ester <=> 3-Hydroxypimeloyl-[acp] methyl ester. 3-Ketopimeloyl-[acp] methyl ester + NADPH + H+ <=> 3-Hydroxypimeloyl-[acp] methyl ester + NADP+ (R10120, EC 1.1.1.100). Catalysed by 3-oxoacyl-[acyl-carrier protein] reductase: QSV55_02635, fabG, QSV55_05220.
8. 3-Hydroxypimeloyl-[acp] methyl ester <=> Enoylpimeloyl-[acp] methyl ester. 3-Hydroxypimeloyl-[acp] methyl ester <=> Enoylpimeloyl-[acp] methyl ester + H2O (R10121, EC 4.2.1.59). Catalysed by 3-hydroxyacyl-[acyl-carrier-protein] dehydratase: fabZ.
9. Enoylpimeloyl-[acp] methyl ester <=> Pimeloyl-[acyl-carrier protein] methyl ester. Enoylpimeloyl-[acp] methyl ester + NADPH + H+ <=> Pimeloyl-[acyl-carrier protein] methyl ester + NADP+ (R10122, EC 1.3.1.10). Catalysed by enoyl-[acyl-carrier protein] reductase I: fabI.
10. Pimeloyl-[acyl-carrier protein] methyl ester <=> Pimeloyl-[acyl-carrier protein]. Reaction R09725.

Heme biosynthesis, bacteria, glutamyl-tRNA => coproporphyrin III => heme (module M00926, partly present)
1. L-Glutamyl-tRNA(Glu) <=> (S)-4-Amino-5-oxopentanoate. Reaction R04109 (hemA), as in step 2 of module M00121.
2. (S)-4-Amino-5-oxopentanoate <=> 5-Aminolevulinate. Reaction R02272.
3. 5-Aminolevulinate <=> Porphobilinogen. Reaction R00036 (hemB), as in step 4 of module M00121.
4. Porphobilinogen <=> Hydroxymethylbilane. Reaction R00084 (hemC), as in step 5 of module M00121.
5. Hydroxymethylbilane <=> Uroporphyrinogen III. Reaction R03165 (cobA), as in step 6 of module M00121.
6. Uroporphyrinogen III <=> Coproporphyrinogen III. Reaction R03197 (hemE), as in step 7 of module M00121.
7. Coproporphyrinogen III <=> Coproporphyrin III. Coproporphyrinogen III + 3 Oxygen <=> Coproporphyrin III + 3 Hydrogen peroxide (R04178, EC 1.3.3.15). Catalysed by protoporphyrinogen/coproporphyrinogen III oxidase: hemY.
8. Coproporphyrin III <=> Fe-coproporphyrin III. Fe-coproporphyrin III + 2 H+ <=> Coproporphyrin III + Fe2+ (R11329, EC 4.99.1.9). Catalysed by protoporphyrin/coproporphyrin ferrochelatase: hemH.
9. Fe-coproporphyrin III <=> Heme. Fe-coproporphyrin III + 2 Hydrogen peroxide <=> Heme + 2 CO2 + 4 H2O (R11522, EC 1.3.98.5). Catalysed by hydrogen peroxide-dependent heme synthase: QSV55_10525.

Methylcitrate cycle (module M00982, partly present)
1. Oxaloacetate + Propanoyl-CoA <=> 2-Methylcitrate. 2-Methylcitrate + CoA <=> Propanoyl-CoA + Oxaloacetate + H2O (R00931, EC 2.3.3.5). Catalysed by 2-methylcitrate synthase: QSV55_07720.
2. 2-Methylcitrate <=> 2-Methyl-trans-aconitate. Reaction R11263.
3. 2-Methyl-trans-aconitate <=> (Z)-But-2-ene-1,2,3-tricarboxylate. Reaction R11264.
4. (Z)-But-2-ene-1,2,3-tricarboxylate <=> (2S,3R)-3-Hydroxybutane-1,2,3-tricarboxylate. (2S,3R)-3-Hydroxybutane-1,2,3-tricarboxylate <=> (Z)-But-2-ene-1,2,3-tricarboxylate + H2O (R04425, EC 4.2.1.99). Catalysed by aconitate hydratase A / 2-methylisocitrate dehydratase: acnA.
5. (2S,3R)-3-Hydroxybutane-1,2,3-tricarboxylate <=> Succinate. Reaction R00409.
6. Succinate <=> Fumarate. Reaction R02164 (sdhA, sdhB, QSV55_07480), as in step 8 of module M00009.
7. Fumarate <=> (S)-Malate. Reaction R01082 (fumC), as in step 9 of module M00009.
8. (S)-Malate <=> Oxaloacetate. Reaction R00361 (mqo), as in step 10 of module M00009.

Lysine biosynthesis, DAP dehydrogenase pathway, aspartate => lysine (module M00526, partly present)
1. L-Aspartate <=> 4-Phospho-L-aspartate. Reaction R00480.
2. 4-Phospho-L-aspartate <=> L-Aspartate 4-semialdehyde. Reaction R02291.
3. L-Aspartate 4-semialdehyde <=> (2S,4S)-4-Hydroxy-2,3,4,5-tetrahydrodipicolinate. L-Aspartate 4-semialdehyde + Pyruvate <=> (2S,4S)-4-Hydroxy-2,3,4,5-tetrahydrodipicolinate + H2O (R10147, EC 4.3.3.7). Catalysed by 4-hydroxy-tetrahydrodipicolinate synthase: dapA (QSV55_01925).
4. (2S,4S)-4-Hydroxy-2,3,4,5-tetrahydrodipicolinate <=> 2,3,4,5-Tetrahydrodipicolinate. 2,3,4,5-Tetrahydrodipicolinate + NAD+ + H2O <=> (2S,4S)-4-Hydroxy-2,3,4,5-tetrahydrodipicolinate + NADH + H+ (R04198, EC 1.17.1.8). Catalysed by 4-hydroxy-tetrahydrodipicolinate reductase: dapB (QSV55_01930). Alternatively: 2,3,4,5-Tetrahydrodipicolinate + NADP+ + H2O <=> (2S,4S)-4-Hydroxy-2,3,4,5-tetrahydrodipicolinate + NADPH + H+ (R04199, EC 1.17.1.8). Catalysed by 4-hydroxy-tetrahydrodipicolinate reductase: dapB.
5. 2,3,4,5-Tetrahydrodipicolinate <=> L-2-Amino-6-oxoheptanedioate. L-2-Amino-6-oxoheptanedioate <=> 2,3,4,5-Tetrahydrodipicolinate + H2O (R04336). Non-enzymatic.
6. L-2-Amino-6-oxoheptanedioate <=> meso-2,6-Diaminoheptanedioate. Reaction R02755.
7. meso-2,6-Diaminoheptanedioate <=> L-Lysine. meso-2,6-Diaminoheptanedioate <=> L-Lysine + CO2 (R00451, EC 4.1.1.20). Catalysed by diaminopimelate decarboxylase: lysA (QSV55_01950).

De novo pyrimidine biosynthesis, glutamine (+ PRPP) => UMP (module M00051, partly present)
1. L-Glutamine <=> Carbamoyl phosphate. 2 ATP + L-Glutamine + HCO3- + H2O <=> 2 ADP + Orthophosphate + L-Glutamate + Carbamoyl phosphate (R00575, EC 6.3.5.5). Catalysed by carbamoyl-phosphate synthase large subunit: carB (QSV55_04645); carbamoyl-phosphate synthase small subunit: carA (QSV55_04640).
2. Carbamoyl phosphate <=> N-Carbamoyl-L-aspartate. Reaction R01397.
3. N-Carbamoyl-L-aspartate <=> (S)-Dihydroorotate. Reaction R01993.
4. (S)-Dihydroorotate <=> Orotate. (S)-Dihydroorotate + Fumarate <=> Orotate + Succinate (R01867, EC 1.3.98.1). Catalysed by dihydroorotate dehydrogenase (fumarate): QSV55_00170.
5. Orotate + 5-Phospho-alpha-D-ribose 1-diphosphate <=> Orotidine 5'-phosphate. Orotidine 5'-phosphate + Diphosphate <=> Orotate + 5-Phospho-alpha-D-ribose 1-diphosphate (R01870, EC 2.4.2.10). Catalysed by orotate phosphoribosyltransferase: pyrE (QSV55_00175), pyrE (QSV55_04665).
6. Orotidine 5'-phosphate <=> UMP. Orotidine 5'-phosphate <=> UMP + CO2 (R00965, EC 4.1.1.23). Catalysed by orotidine-5'-phosphate decarboxylase: pyrF (QSV55_04660).

NAD biosynthesis, aspartate => quinolinate => NAD (module M00115, partly present)
1. L-Aspartate <=> Iminoaspartate. Reaction R00481 or R07410 or R07407.
2. Iminoaspartate <=> Quinolinate. Quinolinate + 2 H2O + Orthophosphate <=> Iminoaspartate + Glycerone phosphate (R04292, EC 2.5.1.72). Catalysed by quinolinate synthase: nadA (QSV55_09015).
3. Quinolinate <=> Nicotinate D-ribonucleotide. Nicotinate D-ribonucleotide + Diphosphate + CO2 <=> Quinolinate + 5-Phospho-alpha-D-ribose 1-diphosphate (R03348, EC 2.4.2.19). Catalysed by nicotinate-nucleotide pyrophosphorylase (carboxylating): nadC (QSV55_09020).
4. Nicotinate D-ribonucleotide <=> Deamino-NAD+. ATP + Nicotinate D-ribonucleotide <=> Diphosphate + Deamino-NAD+ (R03005, EC 2.7.7.18). Catalysed by nicotinate-nucleotide adenylyltransferase: nadD (QSV55_06760).
5. Deamino-NAD+ <=> NAD+. ATP + Deamino-NAD+ + Ammonia <=> AMP + Diphosphate + NAD+ (R00189, EC 6.3.1.5). Catalysed by NAD+ synthase: nadE (QSV55_09520).

Threonine biosynthesis, aspartate => homoserine => threonine (module M00018, partly present)
1. L-Aspartate <=> 4-Phospho-L-aspartate. Reaction R00480.
2. 4-Phospho-L-aspartate <=> L-Aspartate 4-semialdehyde. Reaction R02291.
3. L-Aspartate 4-semialdehyde <=> L-Homoserine. L-Homoserine + NAD+ <=> L-Aspartate 4-semialdehyde + NADH + H+ (R01773, EC 1.1.1.3). Catalysed by homoserine dehydrogenase: QSV55_05425. Alternatively: L-Homoserine + NADP+ <=> L-Aspartate 4-semialdehyde + NADPH + H+ (R01775, EC 1.1.1.3). Catalysed by homoserine dehydrogenase: QSV55_05425.
4. L-Homoserine <=> O-Phospho-L-homoserine. ATP + L-Homoserine <=> ADP + O-Phospho-L-homoserine (R01771, EC 2.7.1.39). Catalysed by homoserine kinase: thrB (QSV55_05435).
5. O-Phospho-L-homoserine <=> L-Threonine. O-Phospho-L-homoserine + H2O <=> L-Threonine + Orthophosphate (R01466, EC 4.2.3.1). Catalysed by threonine synthase: thrC (QSV55_05430).

Pyrimidine deoxyribonucleotide biosynthesis, UDP => dTTP (module M00938, partly present)
1. UDP <=> dUDP. Reaction R02018 (nrdE, nrdF), as in step 7 of module M00053.
2. dUDP <=> dUTP. Reaction R02331 (ndk), as in step 8 of module M00053.
3. dUTP <=> dUMP. Reaction R02100.
4. dUMP <=> dTMP. Reaction R02101 or R06613.
5. dTMP <=> dTDP. ATP + dTMP <=> ADP + dTDP (R02094, EC 2.7.4.9). Catalysed by dTMP kinase: tmk (QSV55_11130).
